Aminosugar metabolism in Streptococcus mutans NVAB
Subsystem of AGORA2 Streptococcus mutans NVAB, a genome-scale metabolic model of Streptococcus mutans NVAB, version 2.01. It holds 14 reactions and 17 genes.

reaction | equation | compartment | EC | gene rule | PMID
ACGAMK: N-Acetylglucosamine Kinase | N-acetyl-D-glucosamine + ATP → N-acetyl-D-glucosamine 6-phosphate(2-) + ADP + H+ | cytosol | 2.7.1.59 | - | -
ACGAMPM: Phosphoacetylglucosamine Mutase | N-acetyl-D-glucosamine 6-phosphate(2-) ⇌ N-Acetyl-D-glucosamine 1-phosphate | cytosol | 5.4.2.3 | I6L88_RS03340 [WP_002279978.1] or SMU53_RS07440 | -
UAGDP: UDP-N-Acetylglucosamine Diphosphorylase | N-Acetyl-D-glucosamine 1-phosphate + H+ + UTP → Diphosphate + UDP-N-acetyl-alpha-D-glucosamine(2-) | cytosol | 2.7.7.23 | 857140.3.1650_5_4.peg | -
UAG2E: UDP-N-acetylglucosamine 2-epimerase | UDP-N-acetyl-alpha-D-glucosamine(2-) ⇌ UDP-N-acetyl-D-mannosamine | cytosol | 5.1.3.14 | SMU53_RS08875 or wecB [WP_002263104.1] | -
UACMAMAT: beta-1,4-N-acetylmannosaminyltransferase | UDP-N-acetyl-D-mannosamine + Undecaprenyl diphospho N-acetyl-glucosamine ⇌ N-Acetyl-beta-D-mannosaminyl-1,4-N-acetyl-D- glucosaminyldiphosphoundecaprenol + H+ + UDP | cytosol | 2.4.1.187 | - | -
UAG2EMA: UDP-N-acetyl-D-glucosamine 2-epimerase (Hydrolysis) | H2O + UDP-N-acetyl-alpha-D-glucosamine(2-) ⇌ N-acetyl-D-mannosamine + H+ + UDP | cytosol | 3.2.1.183, 5.1.3.14, 5.1.3.7 | SMU53_RS08875 or wecB [WP_002263104.1] | -
ACNAMS: N-acetylneuraminate synthase | N-acetyl-D-mannosamine + H2O + Phosphoenolpyruvate → N-acetylneuraminate + phosphate | cytosol | 2.5.1.56, 4.1.3.19 | metK [WP_002279959.1] | -
UAG4E: UDP-N-Acetylglucosamine 4-Epimerase | UDP-N-acetyl-alpha-D-glucosamine(2-) ⇌ UDP-N-acetyl-D-galactosamine(2-) | cytosol | 5.1.3.7 | SMU53_RS08315 or pgfE [WP_002279936.1] or SMU53_RS01235 | -
UAGCVT_r: UDP-N-acetylglucosamine 1-carboxyvinyltransferase (EC 2.5.1.7) | Phosphoenolpyruvate + UDP-N-acetyl-alpha-D-glucosamine(2-) ⇌ phosphate + UDP-N-acetyl-3-O-(1-carboxyvinyl)-D-glucosamine | cytosol | 2.5.1.7 | murA [WP_002279960.1] or SMU53_RS07615 or SMU53_RS07830 or murA [WP_002262937.1] | -
AGDC: N-Acetylglucosamine-6-Phosphate Deacetylase | N-acetyl-D-glucosamine 6-phosphate(2-) + H2O → Acetate + D-Glucosamine 6-phosphate | cytosol | 3.5.1.25 | WP_018110170.1 or SMU53_RS05945 | -
G6PDA: Glucosamine-6-Phosphate Deaminase | D-Glucosamine 6-phosphate + H2O → D-Fructose 6-phosphate + Ammonium | cytosol | 3.5.99.6 | nagB [WP_002261905.1] or SMU53_RS02995 | -
GF6PTA: Glutamine-Fructose-6-Phosphate Transaminase | D-Fructose 6-phosphate + L-glutamine → D-Glucosamine 6-phosphate + L-glutamate | cytosol | 2.6.1.16 | 857140.3.931.peg | -
ACNAM9PL: N-Acetylneuraminate 9-Phosphate Pyruvate-Lyase (Pyruvate-Phosphorylating) | N-acetyl-D-mannosamine 6-phosphate(2-) + H2O + Phosphoenolpyruvate → N-Acetylneuraminate 9-phosphate + phosphate | cytosol | 2.5.1.57 | metK [WP_002279959.1] | -
G4E: UDPglucosamine 4-epimerase | UDP-glucosamine ⇌ UDP-galactosamine | cytosol | - | SMU53_RS08315 or SMU53_RS01235 or pgfE [WP_002279936.1] | -

Genes: I6L88_RS03340, SMU53_RS07440, metK, WP_018110170.1, SMU53_RS05945, SMU53_RS08315, SMU53_RS01235, pgfE, nagB, SMU53_RS02995, 857140.3.931.peg, SMU53_RS08875, wecB, murA, SMU53_RS07615, SMU53_RS07830, 857140.3.1650_5_4.peg